Cholesterol biosynthesis 1 (Bloch pathway) in Homo sapiens
Subsystem of model (SysBioChalmers/EnzymeConstrained_humanModels), a genome-scale metabolic model of Homo sapiens. It holds 27 reactions and 19 genes.

1. HMR_1440, EC 1.1.1.34
   2 H+ + HMG-CoA + 2 NADPH => (R)-mevalonate + CoA + 2 NADP+  (cytosol)
   Genes: HMGCR
   Evidence: PMID 10698924, 11108725, 12454262, 3745272, 3883347

2. HMR_1445, EC 2.7.1.36
   (R)-mevalonate + ATP => (R)-5-phosphomevalonate + ADP + H+  (cytosol)
   Genes: MVK
   Evidence: PMID 1377680, 14730012, 11108725, 11111075, 12121718, 17180682, 7904598

3. HMR_1448, EC 2.7.4.2
   (R)-5-diphosphomevalonate + ADP <=> (R)-5-phosphomevalonate + ATP  (cytosol)
   Genes: PMVK
   Evidence: PMID 16519518, 14729858, 10191291, 11108725, 12121718, 17180682, 8663599

4. HMR_1454, EC 5.3.3.2
   isopentenyl-pPP => dimethylallyl-PP  (cytosol)
   Genes: IDI1 or IDI2
   Evidence: PMID 8806705, 11108725, 12121718, 17180682

5. Farnesyl-Diphosphate:Farnesyl-Diphosphate Farnesyltransferase (HMR_1465), EC 2.5.1.21
   PPi + presqualene-PP <=> 2 farnesyl-PP  (cytosol)
   Genes: FDFT1
   Evidence: PMID 10896663, 11108725, 1527001, 17180682, 7864626, 8509416

6. Presqualene-Diphosphate Diphosphate-Lyase (Reducing, Squalene-Forming) (HMR_1467), EC 2.5.1.21
   H+ + NADPH + presqualene-PP => NADP+ + PPi + squalene  (cytosol)
   Genes: FDFT1
   Evidence: PMID 10896663, 10449533, 1527001, 7864626, 8509416

7. HMR_1470, EC 1.14.13.132
   H+ + NADPH + O2 + squalene => H2O + NADP+ + squalene 2,3-oxide  (cytosol)
   Genes: SQLE
   Evidence: PMID 10666321, 10484604, 11108725, 7946524, 8993542

8. HMR_1473, EC 5.4.99.7
   squalene 2,3-oxide => lanosterol  (cytosol)
   Genes: LSS
   Evidence: PMID 8593458, 5918048, 10484604, 11108725, 7639730, 7946524, 8993542

9. Sterol 14Alpha-Demethylase (HMR_1477), EC 1.14.13.70
   H+ + lanosterol + NADPH + O2 => 4,4-dimethyl-14alpha-hydroxymethyl-5alpha-cholesta-8,24-dien-3beta-ol + H2O + NADP+  (cytosol)
   Genes: CYP51A1

10. Sterol 14Alpha-Demethylase (HMR_1478), EC 1.14.13.70
   4,4-dimethyl-14alpha-hydroxymethyl-5alpha-cholesta-8,24-dien-3beta-ol + H+ + NADPH + O2 => 4,4-dimethyl-14alpha-formyl-5alpha-cholesta-8,24-dien-3beta-ol + 2 H2O + NADP+  (cytosol)
   Genes: CYP51A1

11. Sterol 14Alpha-Demethylase (HMR_1479), EC 1.14.13.70
   4,4-dimethyl-14alpha-formyl-5alpha-cholesta-8,24-dien-3beta-ol + NADPH + O2 => 4,4-dimethyl-5alpha-cholesta-8,14,24-trien-3beta-ol + formate + H2O + NADP+  (cytosol)
   Genes: CYP51A1
   Evidence: PMID 11111101

12. HMR_1484, EC 1.3.1.70
   4,4-dimethyl-5alpha-cholesta-8,14,24-trien-3beta-ol + H+ + NADPH => 14-demethyllanosterol + NADP+  (cytosol)
   Genes: LBR or TM7SF2
   Evidence: PMID 16784888, 11969204, 7946524

13. Methylsterol Monooxygenase (HMR_1490), EC 1.14.13.72
   14-demethyllanosterol + H+ + NADPH + O2 => 4alpha-hydroxymethyl-4beta-methyl-5alpha-cholesta-8,24-dien-3beta-ol + H2O + NADP+  (cytosol)
   Genes: MSMO1 or FAXDC2

14. Methylsterol Monooxygenase (HMR_1493), EC 1.14.13.72
   4alpha-hydroxymethyl-4beta-methyl-5alpha-cholesta-8,24-dien-3beta-ol + H+ + NADPH + O2 => 4alpha-formyl-4beta-methyl-5alpha-cholesta-8,24-dien-3beta-ol + 2 H2O + NADP+  (cytosol)
   Genes: MSMO1 or FAXDC2

15. Methylsterol Monooxygenase (HMR_1494), EC 1.14.13.72
   4alpha-formyl-4beta-methyl-5alpha-cholesta-8,24-dien-3beta-ol + H+ + NADPH + O2 => 4alpha-carboxy-4beta-methyl-5alpha-cholesta-8,24-dien-3beta-ol + H2O + NADP+  (cytosol)
   Genes: MSMO1 or FAXDC2

16. 3Beta-Hydroxysteroid-4Alpha-Carboxylate 3-Dehydrogenase (Decarboxylating) (HMR_1495), EC 1.1.1.170
   4alpha-carboxy-4beta-methyl-5alpha-cholesta-8,24-dien-3beta-ol + NADP+ => 3-keto-4-methylzymosterol + CO2 + H+ + NADPH  (cytosol)
   Genes: NSDHL
   Evidence: PMID 10369263, 11969204, 12837764, 14506130, 7946524

17. 3Beta-Hydroxysteroid 3-Dehydrogenase (HMR_1500), EC 1.1.1.270
   3-keto-4-methylzymosterol + 3 H+ + NADP+ <=> 4alpha-methylzymosterol + NADPH  (cytosol)
   Genes: HSD17B7
   Evidence: PMID 11969204, 10544267, 12732193, 12829805

18. Methylsterol Monooxygenase (HMR_1502), EC 1.14.13.72
   4alpha-methylzymosterol + H+ + NADPH + O2 => 4alpha-hydroxymethyl-5alpha-cholesta-8,24-dien-3beta-ol + H2O + NADP+  (cytosol)
   Genes: MSMO1 or FAXDC2

19. Methylsterol Monooxygenase (HMR_1503), EC 1.14.13.72
   4alpha-hydroxymethyl-5alpha-cholesta-8,24-dien-3beta-ol + H+ + NADPH + O2 => 4alpha-formyl-5alpha-cholesta-8,24-dien-3beta-ol + 2 H2O + NADP+  (cytosol)
   Genes: MSMO1 or FAXDC2

20. Methylsterol Monooxygenase (HMR_1504), EC 1.14.13.72
   4alpha-formyl-5alpha-cholesta-8,24-dien-3beta-ol + H+ + NADPH + O2 => 4alpha-carboxy-5alpha-cholesta-8,24-dien-3beta-ol + H2O + NADP+  (cytosol)
   Genes: MSMO1 or FAXDC2

21. 3Beta-Hydroxysteroid-4Alpha-Carboxylate 3-Dehydrogenase (Decarboxylating) (HMR_1505), EC 1.1.1.170
   4alpha-carboxy-5alpha-cholesta-8,24-dien-3beta-ol + NADP+ => 5alpha-cholesta-8,24-dien-3-one + CO2 + H+ + NADPH  (cytosol)
   Genes: NSDHL
   Evidence: PMID 14506130

22. 3Beta-Hydroxysteroid 3-Dehydrogenase (HMR_1509), EC 1.1.1.270
   5alpha-cholesta-8,24-dien-3-one + H+ + NADPH => NADP+ + zymosterol  (cytosol)
   Genes: HSD17B7
   Evidence: PMID 11969204

23. HMR_1512, EC 5.3.3.5
   zymosterol => 5alpha-cholesta-7,24-dien-3beta-ol  (cytosol)
   Genes: EBP
   Evidence: PMID 10391218, 10391219, 12133002, 2422166, 7946524

24. HMR 1516 (HMR_1516), EC 1.14.21.6
   5alpha-cholesta-7,24-dien-3beta-ol + H+ + NADPH + O2 => 7-dehydrodesmosterol + 2 H2O + NADP+  (cytosol)
   Genes: SC5D
   Evidence: PMID 12189593, 12812989, 11969204

25. HMR_1519, EC 1.3.1.21
   7-dehydrodesmosterol + H+ + NADPH => desmosterol + NADP+  (cytosol)
   Genes: DHCR7
   Evidence: PMID 9465114, 15670717, 11111101

26. HMR_1526, EC 1.3.1.72
   desmosterol + H+ + NADPH => cholesterol + NADP+  (cytosol)
   Genes: DHCR24
   Evidence: PMID 11519011, 15670717, 7946524, 9465114

27. HMR_1496, EC 1.1.1.170
   4alpha-carboxy-4beta-methyl-5alpha-cholesta-8,24-dien-3beta-ol + NAD+ => 3-keto-4-methylzymosterol + CO2 + H+ + NADH  (cytosol)
   Genes: NSDHL
   Evidence: PMID 14506130, 10369263, 11969204, 12837764, 7946524

Genes: HMGCR, MVK, PMVK, IDI1, IDI2, FDFT1, SQLE, LSS, CYP51A1, LBR, TM7SF2, MSMO1, FAXDC2, NSDHL, HSD17B7, EBP, SC5D, DHCR7, DHCR24